AGORA2 Escherichia coli P0298942 15: Nucleotide salvage pathway
Organism: Escherichia coli P0298942 15
4 reactions and 4 genes.

1. Adenine Phosphoribosyltransferase, EC 2.4.2.7, 2.4.2.8
   Adenine + 5-Phospho-alpha-D-ribose 1-diphosphate -> AMP + Diphosphate  (cytosol)
   Genes: ECP029894215_RS04250
   Rhea 16612; KEGG R00190; MetaNetX MNXR95482

2. Guanine Phosphoribosyltransferase, EC 2.4.2.22, 2.4.2.7, 2.4.2.8
   Guanine + 5-Phospho-alpha-D-ribose 1-diphosphate -> GMP + Diphosphate  (cytosol)
   Genes: ECP029894215_RS02430 or ECP029894215_RS03195
   Rhea 25427; KEGG R01229; MetaNetX MNXR100409

3. Hypoxanthine Phosphoribosyltransferase (Hypoxanthine), EC 2.4.2.8
   Hypoxanthine + 5-Phospho-alpha-D-ribose 1-diphosphate -> IMP + Diphosphate  (cytosol)
   Genes: ECP029894215_RS02430
   Rhea 17976; KEGG R01132; MetaNetX MNXR100752

4. uracil phosphoribosyltransferase, EC 2.4.2.9
   5-Phospho-alpha-D-ribose 1-diphosphate + uracil -> Diphosphate + UMP  (cytosol)
   Genes: ECP029894215_RS15425 and unknown gene
   KEGG R00966; MetaNetX MNXR105142

Genes: ECP029894215_RS04250, ECP029894215_RS02430, ECP029894215_RS03195, ECP029894215_RS15425